One subsystem of AGORA2 Escherichia coli P0298942 6, a genome-scale metabolic model of Escherichia coli P0298942 6, version 2.01: 77 reactions and 47 genes.

- 2,3-cyclic UMP(1-) + H2O -> 3-UMP(2-) + H+ in the cytosol. 2,3-Cyclic UMP 3-nucleotidohydrolase (EC 3.1.4.16), encoded by ECP02989426_RS24785. MetaNetX MNXR34.
- 2,3-Cyclic CMP + H2O -> 3-cmp + H+ in the cytosol. 2,3-Cyclic CMP 3-nucleotidohydrolase (EC 3.1.4.16), encoded by ECP02989426_RS24785. MetaNetX MNXR35.
- 2,3-Cyclic AMP + H2O -> 3-AMP(2-) + H+ in the cytosol. 2,3-Cyclic AMP 3-nucleotidohydrolase (EC 3.1.4.16), encoded by ECP02989426_RS24785. MetaNetX MNXR36.
- 2,3-Cyclic GMP + H2O -> 3-GMP + H+ in the cytosol. 2,3-Cyclic GMP 3-nucleotidohydrolase (EC 3.1.4.16), encoded by ECP02989426_RS24785. MetaNetX MNXR37.
- AMP + ATP <-> 2 ADP in the cytosol. Adenylate Kinase (EC 2.7.4.3), encoded by 1116143.3.829_17.peg. Rhea 12976; KEGG R00127; MetaNetX MNXR95450.
- AMP + triphosphate(5-) <-> ADP + Diphosphate in the cytosol. adenylate kinase (Inorganic triphosphate) (EC 2.7.4.3), encoded by ECP02989426_RS04105. MetaNetX MNXR480.
- AMP + GTP <-> ADP + GDP in the cytosol. Adentylate Kinase (GTP) (EC 2.7.4.10, 2.7.4.4), encoded by 1116143.3.829_17.peg. MetaNetX MNXR95452.
- ATP -> 3,5-cyclic AMP(1-) + Diphosphate in the cytosol. Adenylate Cyclase (EC 4.6.1.1), encoded by (ECP02989426_RS18585 or ECP02989426_RS22455) or (ECP02989426_RS22455 or ECP02989426_RS18585). Rhea 15392; KEGG R00089; MetaNetX MNXR95444.
- ADPribose + H2O -> AMP + 2 H+ + alpha-D-Ribose 5-phosphate in the cytosol. ADPribose Diphosphatase (EC 3.6.1.13), encoded by ECP02989426_RS18485. MetaNetX MNXR95480.
- AMP + H2O -> Adenine + alpha-D-Ribose 5-phosphate in the cytosol. AMP nucleosidase (EC 3.2.2.4), encoded by ECP02989426_RS12525. MetaNetX MNXR68363.
- Adenine + H2O + H+ -> Hypoxanthine + Ammonium in the cytosol. adenine deaminase (EC 3.5.4.2), encoded by ECP02989426_RS21725. Rhea 23691; KEGG R01244; MetaNetX MNXR95443.
- H2O + Hypoxanthine + NAD+ -> H+ + NADH + Xanthine in the cytosol. hypoxanthine dehydrogenase (EC 1.17.1.4), encoded by ECP02989426_RS03095 or ECP02989426_RS16965 or ECP02989426_RS16970 or ECP02989426_RS16975. Rhea 24673; KEGG R01768; MetaNetX MNXR100747.
- phosphate + xanthosine <-> alpha-D-Ribose 1-phosphate + Xanthine in the cytosol. Purine-Nucleoside Phosphorylase (Xanthosine) (EC 2.4.2.-, 2.4.2.1), encoded by ECP02989426_RS25980. Rhea 27641; KEGG R02297; MetaNetX MNXR103349.
- Adenosine + phosphate <-> Adenine + alpha-D-Ribose 1-phosphate in the cytosol. Purine-Nucleoside Phosphorylase (Adenosine) (EC 2.4.2.1), encoded by ECP02989426_RS25980. Rhea 27645; KEGG R01561; MetaNetX MNXR103343.
- P(1),P(4)-bis(5-adenosyl) tetraphosphate(4-) + H2O -> 2 ADP + 2 H+ in the cytosol. Ap4A hydrolase (EC 3.6.1.41), encoded by ECP02989426_RS01920. MetaNetX MNXR734.
- H2O + adenosine 3,5-bismonophosphate(4-) -> AMP + phosphate in the cytosol. 3, 5-Bisphosphate Nucleotidase (EC 3.1.3.7, 3.1.3.97), encoded by ECP02989426_RS24790. Rhea 10043; KEGG R00188; MetaNetX MNXR96321.
- ATP + Cytidine -> ADP + CMP + H+ in the cytosol. ATPcytidine 5-Phosphotransferase (EC 2.7.1.213, 2.7.1.48), encoded by ECP02989426_RS12970. Rhea 24677; KEGG R00513; MetaNetX MNXR97041.
- Cytidine + GTP -> CMP + GDP + H+ in the cytosol. cytidine kinase (GTP) (EC 2.7.1.213, 2.7.1.48), encoded by ECP02989426_RS12970. Rhea 28165; KEGG R00517; MetaNetX MNXR97042.
- ATP + CMP <-> ADP + CDP in the cytosol. Cytidylate Kinase (CMP) (EC 2.7.4.14, 2.7.4.25), encoded by ECP02989426_RS06730. Rhea 11603; KEGG R00512; MetaNetX MNXR97047.
- AMP + CTP <-> ADP + CDP in the cytosol. adenylate kinase (CTP), encoded by 1116143.3.829_17.peg.
- ATP + CDP <-> ADP + CTP in the cytosol. Nucleoside-Diphosphate Kinase (ATP:CDP) (EC 2.7.4.6), encoded by ECP02989426_RS15245. Rhea 25240; KEGG R00570; MetaNetX MNXR101936.
- CTP + H2O + H+ -> Ammonium + UTP in the cytosol. dCTP deaminase (EC 3.5.4.13), encoded by ECP02989426_RS12965. MetaNetX MNXR82167.
- ATP + Ammonium + UTP -> ADP + CTP + 2 H+ + phosphate in the cytosol. CTP Synthase (NH3) (EC 6.3.4.2), encoded by ECP02989426_RS16530. Rhea 16600; KEGG R00571; MetaNetX MNXR96944.
- CTP + Reduced thioredoxin -> dCTP + H2O + Oxidized thioredoxin in the cytosol. ribonucleoside-triphosphate reductase (CTP) (EC 1.17.4.2), encoded by ECP02989426_RS24890. KEGG R02022; MetaNetX MNXR104076.
- AMP + dCTP <-> ADP + dCDP in the cytosol. adenylate kinase (dCTP), encoded by 1116143.3.829_17.peg.
- ATP + dCMP <-> ADP + dCDP in the cytosol. Cytidylate Kinase (dCMP) (EC 2.7.4.13, 2.7.4.14, 2.7.4.25), encoded by ECP02989426_RS06730. Rhea 25097; KEGG R01665; MetaNetX MNXR97053.
- ATP + dCDP <-> ADP + dCTP in the cytosol. Nucleoside-Diphosphate Kinase (ATP:dCDP) (EC 2.7.4.6), encoded by ECP02989426_RS15245. Rhea 27681; KEGG R02326; MetaNetX MNXR101939.
- dCTP + H2O + H+ -> dUTP + Ammonium in the cytosol. dCTP deaminase (EC 3.5.4.13), encoded by ECP02989426_RS12965. Rhea 22683; KEGG R02325; MetaNetX MNXR97201.
- AMP + dUTP <-> ADP + dUDP in the cytosol. adenylate kinase (dUTP), encoded by 1116143.3.829_17.peg.
- ATP + dUDP <-> ADP + dUTP in the cytosol. Nucleoside-Diphosphate Kinase (ATP:dUDP) (EC 2.7.4.6), encoded by ECP02989426_RS15245. Rhea 28585; KEGG R02331; MetaNetX MNXR101938.
- Cytidine + UTP -> CMP + H+ + UDP in the cytosol. UTPcytidine 5-phosphotransferase (EC 2.7.1.48), encoded by ECP02989426_RS12970. MetaNetX MNXR73672.
- ATP + UDP <-> ADP + UTP in the cytosol. Nucleoside-Diphosphate Kinase (ATP:UDP) (EC 2.7.4.6), encoded by 1116143.3.3021_16.peg. Rhea 25101; KEGG R00156; MetaNetX MNXR101935.
- Reduced thioredoxin + UTP -> dUTP + H2O + Oxidized thioredoxin in the cytosol. ribonucleoside-triphosphate reductase (UTP) (EC 1.17.4.2), encoded by ECP02989426_RS24890. KEGG R02023; MetaNetX MNXR104079.
- AMP + UTP <-> ADP + UDP in the cytosol. Uridine triphosphate:AMP phosphotransferase (EC 2.7.4.10), encoded by 1116143.3.829_17.peg. MetaNetX MNXR73615.
- CDP + Reduced thioredoxin -> dCDP + H2O + Oxidized thioredoxin in the cytosol. Ribonucleoside-Diphosphate Reductase (CDP) (EC 1.17.4.1), encoded by ECP02989426_RS13870 or (ECP02989426_RS15970 and ECP02989426_RS15975 and ECP02989426_RS15980) or ECP02989426_RS13865. KEGG R02024; MetaNetX MNXR104064.
- ATP + dGMP <-> ADP + dGDP in the cytosol. Deoxyguanylate Kinase (dGMP:ATP) (EC 2.7.4.12, 2.7.4.13, 2.7.4.8), encoded by ECP02989426_RS23980 or ECP02989426_RS21585. Rhea 12700; KEGG R02090; MetaNetX MNXR97320.
- AMP + dGTP <-> ADP + dGDP in the cytosol. adenylate kinase (dGTP), encoded by 1116143.3.829_17.peg.
- ATP + dGDP <-> ADP + dGTP in the cytosol. Nucleoside-Diphosphate Kinase (ATP:dGDP) (EC 2.7.4.6), encoded by ECP02989426_RS15245. Rhea 27693; KEGG R01857; MetaNetX MNXR96118.
- ATP + Deoxyuridine -> ADP + dUMP + H+ in the cytosol. Deoxyuridine Kinase (ATP:Deoxyuridine) (EC 2.7.1.145, 2.7.1.21), encoded by ECP02989426_RS08565. Rhea 28209; KEGG R02099; MetaNetX MNXR97817.
- dUMP + 5,10-Methylenetetrahydrofolate -> 7,8-Dihydrofolate + dTMP in the cytosol. Thymidylate Synthase (EC 2.1.1.45), encoded by 1116143.3.3331_20.peg. KEGG R02101; MetaNetX MNXR104889.
- ATP + dTMP -> ADP + dTDP in the cytosol. DTMP Kinase (EC 2.7.4.12, 2.7.4.13, 2.7.4.9), encoded by ECP02989426_RS07940. Rhea 13520; KEGG R02094; MetaNetX MNXR97804.
- AMP + dTTP <-> ADP + dTDP in the cytosol. adenylate kinase (dTTP), encoded by 1116143.3.829_17.peg.
- ATP + dTDP <-> ADP + dTTP in the cytosol. Nucleoside-Diphosphate Kinase (ATP:dTDP) (EC 2.7.4.6), encoded by ECP02989426_RS15245. Rhea 27685; KEGG R02093; MetaNetX MNXR101937.
- Deoxyuridine + phosphate <-> 2-Deoxy-D-ribose 1-phosphate + uracil in the cytosol. Deoxyuridine Phosphorylase (EC 2.4.2.1, 2.4.2.2, 2.4.2.3, 2.4.2.4), encoded by ECP02989426_RS25980. Rhea 22827; KEGG R02484; MetaNetX MNXR97818.
- Guanosine 3-diphosphate 5-triphosphate + H2O -> H+ + phosphate + Guanosine 3,5-bis(diphosphate) in the cytosol. guanosine-5-triphosphate,3-diphosphate diphosphatase (EC 3.6.1.40), encoded by ECP02989426_RS22310. MetaNetX MNXR69191.
- H2O + Guanosine 3,5-bis(diphosphate) -> GDP + Diphosphate in the cytosol. guanosine-3,5-bis(diphosphate) 3-diphosphatase (EC 3.1.7.2), encoded by ECP02989426_RS21595 or ECP02989426_RS16550. MetaNetX MNXR69771.
- H2O + Inosine -> Hypoxanthine + D-ribose in the cytosol. Inosine hydrolase (EC 3.2.2.8), encoded by ECP02989426_RS13470 or ECP02989426_RS01810. MetaNetX MNXR69281.
- ATP + GDP <-> ADP + GTP in the cytosol. Nucleoside-Diphosphate Kinase (ATP:GDP) (EC 2.7.4.6), encoded by ECP02989426_RS15245. Rhea 27689; KEGG R00330; MetaNetX MNXR96119.
- dAMP(2-) + H2O -> 2-deoxyadenosine + phosphate in the cytosol. 5-Nucleotidase (dAMP) (EC 3.1.3.5, 3.1.3.89), encoded by ECP02989426_RS04135. Rhea 29374; KEGG R02088; MetaNetX MNXR102036.
- 2-deoxyadenosine + H2O + H+ -> Deoxyinosine + Ammonium in the cytosol. Deoxyadenosine Deaminase (EC 3.5.4.4), encoded by ECP02989426_RS10495. Rhea 28193; KEGG R02556; MetaNetX MNXR97076.
- AMP + H2O -> Adenosine + phosphate in the cytosol. 5-Nucleotidase (AMP) (EC 3.1.3.5), encoded by ECP02989426_RS04135. Rhea 29378; KEGG R00183; MetaNetX MNXR102037.
- dGMP + H2O -> Deoxyguanosine + phosphate in the cytosol. 5-Nucleotidase (dGMP) (EC 3.1.3.5, 3.1.3.89), encoded by ECP02989426_RS04135. Rhea 29382; KEGG R01968; MetaNetX MNXR102038.
- ADP + Reduced thioredoxin -> dADP + H2O + Oxidized thioredoxin in the cytosol. Ribonucleoside-Diphosphate Reductase (ADP) (EC 1.17.4.1), encoded by ECP02989426_RS13870 or (ECP02989426_RS15980 and ECP02989426_RS15970 and ECP02989426_RS15975) or ECP02989426_RS13865. KEGG R02017; MetaNetX MNXR104060.
- AMP + dATP <-> ADP + dADP in the cytosol. adenylate kinase (dATP), encoded by 1116143.3.829_17.peg.
- dATP + GMP <-> dADP + GDP in the cytosol. guanylate kinase (GMPdATP) (EC 2.7.4.8), encoded by ECP02989426_RS21585 or ECP02989426_RS23980. MetaNetX MNXR69139.
- ATP + dADP <-> ADP + dATP in the cytosol. Nucleoside-Diphosphate Kinase (ATP:dADP) (EC 2.7.4.6), encoded by ECP02989426_RS15245. Rhea 27677; KEGG R01137; MetaNetX MNXR101940.
- ATP + dAMP(2-) <-> ADP + dADP in the cytosol. ATP:AMP Phosphotransferase Ec:2.7.4.11, encoded by ECP02989426_RS04105. MetaNetX MNXR68634.
- GDP + Reduced thioredoxin -> dGDP + H2O + Oxidized thioredoxin in the cytosol. Ribonucleoside-Diphosphate Reductase (GDP) (EC 1.17.4.1), encoded by ECP02989426_RS13870 or (ECP02989426_RS15980 and ECP02989426_RS15970 and ECP02989426_RS15975) or ECP02989426_RS13865. KEGG R02019; MetaNetX MNXR104062.
- Reduced thioredoxin + UDP -> dUDP + H2O + Oxidized thioredoxin in the cytosol. Ribonucleoside-Diphosphate Reductase (UDP) (EC 1.17.4.1), encoded by ECP02989426_RS13870 or (ECP02989426_RS15975 and ECP02989426_RS15970 and ECP02989426_RS15980) or ECP02989426_RS13865. KEGG R02018; MetaNetX MNXR104066.
- ATP + Reduced thioredoxin -> dATP + H2O + Oxidized thioredoxin in the cytosol. ribonucleoside-triphosphate reductase (ATP) (EC 1.17.4.2), encoded by ECP02989426_RS24890. KEGG R02014; MetaNetX MNXR104070.
- GTP + Reduced thioredoxin -> dGTP + H2O + Oxidized thioredoxin in the cytosol. ribonucleoside-triphosphate reductase (GTP) (EC 1.17.4.2), encoded by ECP02989426_RS24890. KEGG R02020; MetaNetX MNXR104073.
- ATP + H+ + sulfate -> 5-adenylyl sulfate(2-) + Diphosphate in the cytosol. Sulfate Adenylyltransferase (EC 2.7.7.4), encoded by 1116143.3.3239_9.peg or 1116143.3.3240_10.peg. KEGG R00529; MetaNetX MNXR104240.
- 5-adenylyl sulfate(2-) + ATP -> ADP + H+ + Phosphoadenosine phosphosulfate in the cytosol. Adenylyl-Sulfate Kinase (EC 2.7.1.25), encoded by 1116143.3.3238.peg. Rhea 24155; KEGG R00509; MetaNetX MNXR95159.
- ATP + Thymidine -> ADP + dTMP + H+ in the cytosol. Thymidine Kinase (ATP:Thymidine) (EC 2.7.1.145, 2.7.1.21), encoded by ECP02989426_RS08565. KEGG R01567; MetaNetX MNXR104885.
- ATP + UMP <-> ADP + UDP in the cytosol. UMP Kinase (EC 2.7.4.14, 2.7.4.22, 2.7.4.4), no gene assigned. KEGG R00158; MetaNetX MNXR105118.
- L-aspartate + GTP + IMP -> N6-(1,2-Dicarboxyethyl)-AMP + GDP + 2 H+ + phosphate in the cytosol. Adenylosuccinate Synthase (EC 6.3.4.4), encoded by 1116143.3.4869.peg. Rhea 15756; KEGG R01135; MetaNetX MNXR95495.
- Cytidine + ITP(3-) -> CMP + H+ + IDP(3-) in the cytosol. ITPcytidine 5-phosphotransferase (EC 2.7.4.14), encoded by ECP02989426_RS06730. MetaNetX MNXR73711.
- ATP + IDP(3-) <-> ADP + ITP(3-) in the cytosol. Nucleoside-Diphosphate Kinase (ATP:IDP) (EC 2.7.4.6), encoded by ECP02989426_RS15245. Rhea 30350; KEGG R00722; MetaNetX MNXR101941.
- ATP + GMP <-> ADP + GDP in the cytosol. Guanylate Kinase (GMP:ATP) (EC 2.7.4.8), encoded by ECP02989426_RS23980 or ECP02989426_RS21585. Rhea 20783; KEGG R00332; MetaNetX MNXR100144.
- GMP + 2 H+ + NADPH -> IMP + NADP+ + Ammonium in the cytosol. GMP Reductase (EC 1.7.1.7), encoded by 1116143.3.434.peg. Rhea 17188; KEGG R01134; MetaNetX MNXR100382.
- H2O + IMP + NAD+ -> H+ + NADH + Xanthosine 5-phosphate in the cytosol. IMP Dehydrogenase (EC 1.1.1.205), encoded by 1116143.3.3010_19.peg. Rhea 11711; KEGG R01130; MetaNetX MNXR100830.
- ATP + L-glutamine + H2O + Xanthosine 5-phosphate -> AMP + L-glutamate + GMP + 2 H+ + Diphosphate in the cytosol. GMP Synthase (EC 6.3.5.2), encoded by 1116143.3.3011_17.peg. Rhea 11683; KEGG R01231; MetaNetX MNXR100384.
- GMP + H2O -> Guanosine + phosphate in the cytosol. 5-Nucleotidase (GMP) (EC 3.1.3.5), encoded by ECP02989426_RS04135. Rhea 27717; KEGG R01227; MetaNetX MNXR100381.
- Guanosine + H2O -> Guanine + D-ribose in the cytosol. Guanosine ribohydrolase (EC 3.2.2.1), encoded by ECP02989426_RS13470 or ECP02989426_RS01810. MetaNetX MNXR69180.
- ATP + Guanosine -> ADP + GMP + H+ in the cytosol. guanosine kinase (EC 2.7.1.73), encoded by ECP02989426_RS04120. MetaNetX MNXR2817.
- H2O + Xanthosine 5-phosphate -> phosphate + xanthosine in the cytosol. 5-Nucleotidase (XMP) (EC 3.1.3.5), encoded by ECP02989426_RS04135. Rhea 28533; KEGG R02719; MetaNetX MNXR102029.
- H2O + xanthosine -> D-ribose + Xanthine in the cytosol. Xanthosine hydrolase (EC 3.2.2.8), encoded by ECP02989426_RS13470 or ECP02989426_RS01810. MetaNetX MNXR70077.

Genes: ECP02989426_RS24785, ECP02989426_RS21725, 1116143.3.829_17.peg, ECP02989426_RS04105, ECP02989426_RS18585, ECP02989426_RS22455, ECP02989426_RS18485, 1116143.3.3238.peg, 1116143.3.4869.peg, ECP02989426_RS12525, ECP02989426_RS01920, ECP02989426_RS24790, ECP02989426_RS16530, ECP02989426_RS12970, ECP02989426_RS06730, ECP02989426_RS10495, ECP02989426_RS12965, ECP02989426_RS23980, ECP02989426_RS21585, ECP02989426_RS07940, ECP02989426_RS08565, ECP02989426_RS25980, 1116143.3.434.peg, 1116143.3.3011_17.peg, ECP02989426_RS13470, ECP02989426_RS01810, ECP02989426_RS04120, ECP02989426_RS22310, ECP02989426_RS03095, ECP02989426_RS16965, ECP02989426_RS16970, ECP02989426_RS16975, 1116143.3.3010_19.peg, ECP02989426_RS15245, 1116143.3.3021_16.peg, ECP02989426_RS04135, ECP02989426_RS21595, ECP02989426_RS16550, ECP02989426_RS13870, ECP02989426_RS15980, ECP02989426_RS15970, ECP02989426_RS15975, ECP02989426_RS13865, ECP02989426_RS24890, 1116143.3.3239_9.peg, 1116143.3.3240_10.peg, 1116143.3.3331_20.peg

Subsystem: Nucleotide interconversion